Cardiolipin Biosynthesis CL(10:0/14:1(11Z)/22:1(11Z)/24:0) (SMP0003683, PW004481)

Organism: Saccharomyces cerevisiae
Category: Metabolite Pathway / Metabolic

Summary:
The biosynthesis of cardiolipin (CL) begins in the endoplasmic reticulum. Glycerone phosphate interacts with an NADPH resulting in the release of NADP and glycerol 3-phosphate. Glycerol 3-phosphate reacts with glycerol-3-phosphate O-acyltransferase resulting in the release of 1-acyl-sn-glycerol 3-phosphate (lysophosphatidic acid or LysoPA). The resulting compound reacts with an acyl-CoA via lysophosphatidate acyltransferase, resulting in the release of a phosphatidic acid (PA or 1,2-diacyl-sn-glycerol 3-phosphate). Phosphatidic acid is transported to the mitochondrial outer membrane. Once in, it gets transported into the mitochondrial inner membrane. The phosphatidic acid reacts with cytidine triphosphate through a phosphatidate cytidyltransferase resulting in the release of a CDP-diacylglycerol (CDP-DG). The resulting compound reacts with a glycerol 3-phosphate through a CDP-diacylglycerol-glycerol-3-phosphate 3-phosphatidyltransferase resulting in the release of cytidine monophosphate and phosphatidylglycerophosphate (PGP). PGP reacts with phosphatidylglycerophosphatase GEP4 resulting in the release of phosphatidylglycerol (PG). PG reacts with a CDP-DG through a cardiolipin synthase resulting in the release of CL and cytidine monophosphate. Cardiolipin remodelling begins with the removal of an acyl chain to form 1-monolysocardiolipin (1-MLCL) via the lipase Cld1p. This is followed by the enzyme Taz1p transferring an acyl chain from a phospholipid (e.g. phosphatidylcholine) to reform cardiolipin.

Steps:
1. Hydrogen Ion + Glycerone phosphate + NADPH => NADP + Glycerol 3-phosphate
2. (2E)-Hexadecenoyl-CoA + Glycerol 3-phosphate => Coenzyme A + 1-palmitoylglycerol 3-phosphate; enzyme: Glycerol-3-phosphate O-acyltransferase (GPT2, SCT1)
3. Palmityl-CoA + 1-palmitoylglycerol 3-phosphate => Coenzyme A + PA(10:0/14:1(11Z)); enzyme: oleoyl-CoA: lysophosphatidate acyltransferase (LOA1, ALE1, TGL4, SLC1, TGL5)
4. Transport: PA(10:0/14:1(11Z)) [Endoplasmic Reticulum] => PA(10:0/14:1(11Z)) [Mitochondrial Outer Membrane]; transporter: ERMES COMPLEX (MMM1, MDM12, MDM10, MDM34)
5. Transport: PA(10:0/14:1(11Z)) [Mitochondrial Outer Membrane] => PA(10:0/14:1(11Z)) [Inner Membrane]; transporter: Ups1/Mdm35p heterodimer (UPS1, MDM35)
6. Cytidine triphosphate + Hydrogen Ion + PA(10:0/14:1(11Z)) => CDP-DG(10:0/14:1(11Z)) + Pyrophosphate; enzyme: Phosphatidate cytidylyltransferase (CDS1, TAM41); EC 2.7.7.41
7. CDP-DG(10:0/14:1(11Z)) + Glycerol 3-phosphate => Cytidine monophosphate + PGP(16:0/16:0) + Hydrogen Ion; enzyme: CDP-diacylglycerol--glycerol-3-phosphate 3-phosphatidyltransferase (PGS1); EC 2.7.8.5
8. Water + PGP(16:0/16:0) => PG(16:0/16:0) + Phosphate; enzyme: Phosphatidylglycerophosphatase GEP4, mitochondrial (GEP4); EC 3.1.3.27
9. PG(16:0/16:0) + CDP-DG(16:0/16:0) => Cytidine monophosphate + Hydrogen Ion + CL(10:0/14:1(11Z)/22:1(11Z)/24:0); enzyme: Cardiolipin synthase (CMP-forming) (CRD1); EC 2.7.8.41
10. CL(10:0/14:1(11Z)/22:1(11Z)/24:0) => CL(10:0/14:1(11Z)/22:1(11Z)/24:0) (the change is not specified)
11. CL(10:0/14:1(11Z)/22:1(11Z)/24:0) => 1-MLCL(0:0/16:0/16:0/16:0); enzyme: lipase Cldp1 (CENPK1137D_3078)
12. 1-MLCL(0:0/16:0/16:0/16:0) => 2-MLCL(16:0/16:0/16:0/0:0)
13. 2-MLCL(16:0/16:0/16:0/0:0) => 2-MLCL(16:0/16:0/16:0/0:0) (the change is not specified)
14. 2-MLCL(16:0/16:0/16:0/0:0) => CL(10:0/14:1(11Z)/22:1(11Z)/24:0); enzyme: transacylase Taz1p (CENPK1137D_1833)

Proteins:
Glycerol-3-phosphate O-acyltransferase 2 (GPT2, P36148); Glycerol-3-phosphate O-acyltransferase 1 (SCT1, P32784); acyl-CoA:lyso-phospholipid acyltransferase (ALE1, Q08548); Probable 1-acyl-sn-glycerol-3-phosphate acyltransferase (SLC1, P33333); Lipase 4 (TGL4, P36165); Lysophosphatidic acid:oleoyl-CoA acyltransferase 1 (LOA1, Q06508); Lipase 5 (TGL5, Q12043); CDP-diacylglycerol--glycerol-3-phosphate 3-phosphatidyltransferase (PGS1, P25578); Phosphatidate cytidylyltransferase, mitochondrial (TAM41, P53230); Phosphatidylglycerophosphatase GEP4, mitochondrial (GEP4, P38812); Protein UPS1, mitochondrial (UPS1, Q05776); Mitochondrial distribution and morphology protein 34 (MDM34, P53083); Phosphatidate cytidylyltransferase (CDS1, P38221); Mitochondrial distribution and morphology protein 35 (MDM35, O60200); Maintenance of mitochondrial morphology protein 1 (MMM1, P41800); Mitochondrial distribution and morphology protein 10 (MDM10, P18409); Mitochondrial distribution and morphology protein 12 (MDM12, Q92328); Cardiolipin synthase (CMP-forming) (CRD1, Q07560); lipase Cldp1 (CENPK1137D_3078, N1P9W4); transacylase Taz1p (CENPK1137D_1833, N1NWI7)

Metabolites:
(2E)-Hexadecenoyl-CoA; 1-MLCL(0:0/16:0/16:0/16:0); 1-palmitoylglycerol 3-phosphate; 2-MLCL(16:0/16:0/16:0/0:0); CDP-DG(10:0/14:1(11Z)); CDP-DG(16:0/16:0); CL(10:0/14:1(11Z)/22:1(11Z)/24:0); Coenzyme A; Cytidine monophosphate; Cytidine triphosphate; Glycerol 3-phosphate; Glycerone phosphate; Hydrogen Ion; NADP; NADPH; PA(10:0/14:1(11Z)); PG(16:0/16:0); PGP(16:0/16:0); Palmityl-CoA; Phosphate; Pyrophosphate; Water

References:
PMID 8196651, PMID 7961476, PMID 15210723, PMID 7476212, PMID 8789261, PMID 9169874, PMID 11544256, PMID 8196765, PMID 24374639, PMID 7608137, PMID 1332308, PMID 8972579, PMID 8203164